L-arginine biosynthesis III (via N-acetyl-L-citrulline) in Citrobacter youngae
Subsystem of Citrobacter_youngae_Metacyc (JunGeng/Microbiota-D3), a genome-scale metabolic model of Citrobacter youngae. It holds 7 reactions and 10 genes.

reaction | equation | compartment | EC | gene rule | PMID
ARGSUCCINSYN-RXN: arginosuccinate synthetase;argininosuccinate synthase | ATP + L-aspartate + L-citrulline => AMP + L-arginino-succinate + diphosphate + H+ | system | 6.3.4.5 | WP_124022164.1 | -
ARGSUCCINLYA-RXN: argininosuccinate lyase;argininosuccinase | L-arginino-succinate <=> L-arginine + fumarate | system | 4.3.2.1 | argH [WP_048213973.1] | -
ACETYLORNTRANSAM-RXN: acetylornithine aminotransferase;acetylornithine transaminase;N-acetylornithine aminotransferase | 2-oxoglutarate + N-acetyl-L-ornithine <=> N-acetyl-L-glutamate 5-semialdehyde + L-glutamate | system | 2.6.1.11 | argD [WP_048213535.1] or WP_061067774.1 or WP_115601603.1 | -
N-ACETYLGLUTPREDUCT-RXN: N-acetyl-gamma-glutamyl-phosphate reductase;N-acetylglutamylphosphate reductase | N-acetyl-L-glutamate 5-semialdehyde + NADP+ + phosphate <=> N-acetylglutamyl-phosphate + NADPH + H+ | system | 1.2.1.38 | WP_116361113.1 | -
ACETYLGLUTKIN-RXN: acetylglutamate kinase | N-acetyl-L-glutamate + ATP <=> ADP + N-acetylglutamyl-phosphate | system | 2.7.2.8 | argB [WP_086523529.1] | -
N-ACETYLTRANSFER-RXN: acetylglutamate synthase;N-acetylglutamate synthase;L-glutamate N-acetyltransferase | acetyl-CoA + L-glutamate <=> N-acetyl-L-glutamate + coenzyme A + H+ | system | 2.3.1.1 | WP_124020870.1 | -
CARBPSYN-RXN: carbamoyl phosphate synthase;carbamoyl-phosphate synthetase;carbamoyl phosphate synthetase;glutamine-dependent carbamoyl-phosphate synthase;carbamoyl-phosphate synthase (glutamine-hydrolysing) | 2 ATP + L-glutamine + hydrogencarbonate + H2O => 2 ADP + carbamoyl phosphate + L-glutamate + 2 H+ + phosphate | system | 6.3.5.5 | carB [WP_048212736.1] or WP_115643905.1 | -